iMM904SL (BioSystemsUM/MEWpy): Glycine and Serine Metabolism
Organism: Saccharomyces cerevisiae S288C
9 reactions and 14 genes.
The model file names no subsystems; reactions are grouped by the subsystem or pathway that their identifiers have in BiGG, VMH, KEGG or MetaCyc, so a group may be only a fragment of its pathway.

1. Glycine cleavage system  mitochondrial (GLYCLm), EC 2.1.2.10
   5 6 7 8 Tetrahydrofolate + NAD+ + Glycine → CO2 + Ammonium + 5 10 Methylenetetrahydrofolate + Nicotinamide adenine dinucleotide reduced  (mitochondrion)
   Genes: ((GCV1 and GCV2) and GCV3) and LPD1

2. Homoserine dehydrogenase  NADH   irreversible (HSDxi), EC 1.1.1.3
   Nicotinamide adenine dinucleotide reduced + L Aspartate 4 semialdehyde + H → L Homoserine + NAD+  (cytoplasm)
   Genes: HOM6

3. Alanine glyoxylate aminotransferase  irreversible (AGTi), EC 2.6.1.44
   Glyoxylate + L Alanine → Glycine + Pyruvate  (cytoplasm)
   Genes: AGX1

4. Glycine hydroxymethyltransferase, reversible (GHMT2r), EC 2.1.2.1
   5 6 7 8 Tetrahydrofolate + L Serine ⇌ 5 10 Methylenetetrahydrofolate + Glycine + H2O  (cytoplasm)
   Genes: SHM2

5. Phosphoglycerate dehydrogenase (PGCD), EC 1.1.1.95
   3 Phospho D glycerate + NAD+ → Nicotinamide adenine dinucleotide reduced + 3 Phosphohydroxypyruvate + H  (cytoplasm)
   Genes: SER3 or SER33

6. Phosphoserine transaminase (PSERT), EC 2.6.1.52
   L Glutamate + 3 Phosphohydroxypyruvate → 2 Oxoglutarate + O Phospho L serine  (cytoplasm)
   Genes: SER1

7. Phosphoserine phosphatase (L-serine) (PSP_L), EC 3.1.3.3
   H2O + O Phospho L serine → L Serine + Phosphate  (cytoplasm)
   Genes: SER2

8. L-serine deaminase (SERD_L), EC 4.3.1.17
   L Serine → Ammonium + Pyruvate  (cytoplasm)
   Genes: CHA1 or SDL1

9. L-serine dehydrogenase (LSERDHr), EC 1.1.1.276
   NADP+ + L Serine ⇌ 2 Aminomalonate semialdehyde + Nicotinamide adenine dinucleotide phosphate reduced + H  (cytoplasm)
   Genes: ORA1

Genes: GCV1, GCV2, GCV3, LPD1, SER2, HOM6, SER1, CHA1, SDL1, SHM2, AGX1, ORA1, SER3, SER33